Nucleotide Salvage Pathway in Klebsiella pneumoniae subsp. pneumoniae MGH 78578
Subsystem of model (mjenior/Klebsiella_2021), a genome-scale metabolic model of Klebsiella pneumoniae subsp. pneumoniae MGH 78578. It holds 31 reactions and 28 genes.
The model file names no subsystems; reactions are grouped by the subsystem or pathway that their identifiers have in BiGG, VMH, KEGG or MetaCyc, so a group may be only a fragment of its pathway.

1. Adenosine kinase, EC 2.7.1.74, 2.7.1.20
   Adenosine + ATP C10H12N5O13P3 => ADP C10H12N5O10P2 + AMP C10H12N5O7P + H+  (cytosol)
   Genes: adk

2. Adenosine deaminase, EC 3.5.4.4
   Adenosine + H2O + H+ => Inosine + Ammonium  (cytosol)
   Genes: add

3. Insosine kinase, EC 2.7.1.73
   ATP C10H12N5O13P3 + Inosine => ADP C10H12N5O10P2 + H+ + IMP C10H11N4O8P  (cytosol)
   Genes: gsk

4. Adenylate kinase, EC 2.7.4.3
   AMP C10H12N5O7P + ATP C10H12N5O13P3 => 2 ADP C10H12N5O10P2  (cytosol)
   Genes: adk

5. Cytidylate kinase (CMP), EC 2.7.4.25, 2.7.4.14
   ATP C10H12N5O13P3 + CMP C9H12N3O8P => ADP C10H12N5O10P2 + CDP C9H12N3O11P2  (cytosol)
   Genes: cmk

6. Nucleoside-diphosphate kinase (ATP:CDP), EC 2.7.4.6
   ATP C10H12N5O13P3 + CDP C9H12N3O11P2 => ADP C10H12N5O10P2 + CTP C9H12N3O14P3  (cytosol)
   Genes: ndk or adk

7. Ribonucleoside-diphosphate reductase (CDP), EC 1.17.4.1
   CDP C9H12N3O11P2 + Reduced thioredoxin => DCDP C9H12N3O10P2 + H2O + Oxidized thioredoxin  (cytosol)
   Genes: (nrdA and nrdB and trxC) or (nrdA and trxA and nrdB)

8. Nucleoside-diphosphate kinase (ATP:dCDP), EC 2.7.4.6
   ATP C10H12N5O13P3 + DCDP C9H12N3O10P2 => ADP C10H12N5O10P2 + DCTP C9H12N3O13P3  (cytosol)
   Genes: ndk or adk

9. Deoxycytidine deaminase, EC 3.5.4.5
   Deoxycytidine + H2O + H+ => Deoxyuridine + Ammonium  (cytosol)
   Genes: cdd

10. Deoxyuridine kinase (ATP:Deoxyuridine), EC 2.7.1.145, 2.7.1.21
   ATP C10H12N5O13P3 + Deoxyuridine => ADP C10H12N5O10P2 + DUMP C9H11N2O8P + H+  (cytosol)
   Genes: tdk

11. Thymidylate synthase, EC 2.1.1.45
   DUMP C9H11N2O8P + 5,10-Methylenetetrahydrofolate => 7,8-Dihydrofolate + DTMP C10H13N2O8P  (cytosol)
   Genes: thyA

12. DTMP kinase, EC 2.7.4.13, 2.7.4.12, 2.7.4.9
   ATP C10H12N5O13P3 + DTMP C10H13N2O8P => ADP C10H12N5O10P2 + DTDP C10H13N2O11P2  (cytosol)
   Genes: tmk

13. Nucleoside-diphosphate kinase (ATP:dTDP), EC 2.7.4.6
   ATP C10H12N5O13P3 + DTDP C10H13N2O11P2 => ADP C10H12N5O10P2 + DTTP C10H13N2O14P3  (cytosol)
   Genes: adk or ndk

14. 5'-nucleotidase (dTMP), EC 3.1.3.35, 3.1.3.89, 3.1.3.5
   DTMP C10H13N2O8P + H2O => Phosphate + Thymidine C10H14N2O5  (cytosol)
   Genes: surE or yfbR or yjjG

15. Thymidine kinase (ATP:thymidine), EC 2.7.1.145, 2.7.1.21
   ATP C10H12N5O13P3 + Thymidine C10H14N2O5 => ADP C10H12N5O10P2 + DTMP C10H13N2O8P + H+  (cytosol)
   Genes: tdk

16. Thymidine phosphorylase, EC 2.4.2.4, 2.4.2.2
   Phosphate + Thymidine C10H14N2O5 <=> 2-Deoxy-D-ribose 1-phosphate + Thymine C5H6N2O2  (cytosol)
   Genes: deoA

17. Deoxyuridine phosphorylase, EC 2.4.2.3, 2.4.2.1, 2.4.2.4, 2.4.2.2
   Deoxyuridine + Phosphate <=> 2-Deoxy-D-ribose 1-phosphate + Uracil  (cytosol)
   Genes: deoD or deoA

18. Pyrimidine-nucleoside phosphorylase (uracil), EC 2.4.2.3, 2.4.2.2
   Phosphate + Uridine <=> Alpha-D-Ribose 1-phosphate + Uracil  (cytosol)
   Genes: udp

19. Purine-nucleoside phosphorylase (Adenosine), EC 2.4.2.1
   Adenosine + Phosphate <=> Adenine + Alpha-D-Ribose 1-phosphate  (cytosol)
   Genes: deoD

20. Uracil phosphoribosyltransferase, EC 2.4.2.9
   5-Phospho-alpha-D-ribose 1-diphosphate + Uracil => Diphosphate + UMP C9H11N2O9P  (cytosol)
   Genes: upp

21. UMP kinase, EC 2.7.4.4, 2.7.4.22, 2.7.4.14
   ATP C10H12N5O13P3 + UMP C9H11N2O9P => ADP C10H12N5O10P2 + UDP C9H11N2O12P2  (cytosol)
   Genes: cmk or pyrH

22. Nucleoside-diphosphate kinase (ATP:UDP), EC 2.7.4.6
   ATP C10H12N5O13P3 + UDP C9H11N2O12P2 => ADP C10H12N5O10P2 + UTP C9H11N2O15P3  (cytosol)
   Genes: adk or ndk

23. Guanylate kinase (GMP:ATP), EC 2.7.4.8
   ATP C10H12N5O13P3 + GMP C10H12N5O8P => ADP C10H12N5O10P2 + GDP C10H12N5O11P2  (cytosol)
   Genes: gmk

24. Nucleoside-diphosphate kinase (ATP:GDP), EC 2.7.4.6
   ATP C10H12N5O13P3 + GDP C10H12N5O11P2 => ADP C10H12N5O10P2 + GTP C10H12N5O14P3  (cytosol)
   Genes: ndk or adk

25. Ribonucleoside-diphosphate reductase (ADP), EC 1.17.4.1
   ADP C10H12N5O10P2 + Reduced thioredoxin => DADP C10H12N5O9P2 + H2O + Oxidized thioredoxin  (cytosol)
   Genes: (nrdA and trxA and nrdB) or (nrdA and nrdB and trxC)

26. Nucleoside-diphosphate kinase (ATP:dADP), EC 2.7.4.6
   ATP C10H12N5O13P3 + DADP C10H12N5O9P2 <=> ADP C10H12N5O10P2 + DATP C10H12N5O12P3  (cytosol)
   Genes: ndk or adk

27. Purine-nucleoside phosphorylase (Deoxyadenosine), EC 2.4.2.1
   Deoxyadenosine + Phosphate => 2-Deoxy-D-ribose 1-phosphate + Adenine  (cytosol)
   Genes: deoD

28. Ribonucleoside-diphosphate reductase (GDP), EC 1.17.4.1
   GDP C10H12N5O11P2 + Reduced thioredoxin => DGDP C10H12N5O10P2 + H2O + Oxidized thioredoxin  (cytosol)
   Genes: (nrdA and nrdB and trxC) or (nrdA and trxA and nrdB)

29. Nucleoside-diphosphate kinase (ATP:dGDP), EC 2.7.4.6
   ATP C10H12N5O13P3 + DGDP C10H12N5O10P2 => ADP C10H12N5O10P2 + DGTP C10H12N5O13P3  (cytosol)
   Genes: adk or ndk

30. Ribonucleoside-triphosphate reductase (ATP) (flavodoxin)
   ATP C10H12N5O13P3 + Flavodoxin (reduced) - obsolete => DATP C10H12N5O12P3 + Flavodoxin (oxidized) - obsolete + H2O  (cytosol)
   Genes: (fldA and nrdD and fpr and nrdG) or (fldB and nrdD and fpr and nrdG) or (nrdD and fldB) or (nrdD and fldA)

31. Uridine kinase (GTP:Uridine), EC 2.7.1.48
   GTP C10H12N5O14P3 + Uridine => GDP C10H12N5O11P2 + H+ + UMP C9H11N2O9P  (cytosol)
   Genes: udk

Genes: adk, add, cmk, cdd, tmk, tdk, deoD, deoA, gmk, gsk, ndk, surE, yfbR, yjjG, nrdA, trxA, nrdB, trxC, fldA, nrdD, fpr, nrdG, fldB, udp, thyA, pyrH, upp, udk